Carotenoid biosynthesis - Sphingobacterium sp. R2
KEGG pathway sprz00906
Organism: Sphingobacterium sp. R2 (Prokaryotes > Bacteria > Bacteroidota > Sphingobacterium)
Genes are placed on KEGG's reference pathway by orthology. The organism may not use every step.
Only part of this genome's gene assignments is listed here.
Class: Metabolism > Metabolism of terpenoids and polyketides

## Reactions
  15-cis-Phytoene => all-trans-Phytofluene. 15-cis-Phytoene + Acceptor <=> all-trans-Phytofluene + Reduced acceptor (R09692, EC 1.3.99.28, 1.3.99.29, 1.3.99.31). Catalysed by phytoene desaturase: crtI (VXM68_21340).
  all-trans-Phytofluene => all-trans-zeta-Carotene. all-trans-Phytofluene + Acceptor <=> all-trans-zeta-Carotene + Reduced acceptor (R04787, EC 1.3.99.28, 1.3.99.29, 1.3.99.31). Catalysed by phytoene desaturase: crtI.
  all-trans-zeta-Carotene => all-trans-Neurosporene. all-trans-zeta-Carotene + Reduced acceptor + Oxygen <=> all-trans-Neurosporene + 2 H2O + Acceptor (R04798, EC 1.3.99.26, 1.3.99.28, 1.3.99.31). Catalysed by phytoene desaturase: crtI.
  all-trans-Neurosporene => Lycopene. all-trans-Neurosporene + Reduced acceptor + Oxygen <=> Lycopene + Acceptor + 2 H2O (R04800, EC 1.3.99.26, 1.3.99.31). Catalysed by phytoene desaturase: crtI.
  4,4'-Diaponeurosporen-4-al => 4,4'-Diaponeurosporenic acid. 4,4'-Diaponeurosporen-4-al + Reduced acceptor + Oxygen <=> 4,4'-Diaponeurosporenic acid + Acceptor + H2O (R09728, EC 1.2.99.-). Catalysed by 4,4'-diapolycopenoate synthase / 4,4'-diaponeurosporenal dehydrogenase: VXM68_16265.
  4,4'-Diapolycopenedial => 4,4'-Diapolycopene-4,4'-dioate. 4,4'-Diapolycopenedial + 2 H2O + 2 Acceptor <=> 4,4'-Diapolycopene-4,4'-dioate + 2 Reduced acceptor (R11914, EC 1.2.99.10). Catalysed by 4,4'-diapolycopenoate synthase / 4,4'-diaponeurosporenal dehydrogenase: VXM68_16265.
